Transport [c, er] in Saccharomyces cerevisiae S288C
Subsystem of The Consensus Genome-Scale Metabolic Model of Yeast (hongzhonglu/digital_cell_course), a genome-scale metabolic model of Saccharomyces cerevisiae S288C. It holds 29 reactions and 5 genes.

1. 1D-myo-inositol 1-phosphate transport
   1D-myo-inositol 1-phosphate [endoplasmic reticulum] ⇌ 1D-myo-inositol 1-phosphate [cytoplasm]

2. ADP transport
   ADP [cytoplasm] ⇌ ADP [endoplasmic reticulum]

3. ATP transport
   ATP [cytoplasm] ⇌ ATP [endoplasmic reticulum]

4. CO2 transport
   CO2 [cytoplasm] ⇌ CO2 [endoplasmic reticulum]

5. coenzyme A transport
   CoA [cytoplasm] ⇌ CoA [endoplasmic reticulum]

6. dolichol phosphate transport
   dolichyl phosphate [cytoplasm] ⇌ dolichyl phosphate [endoplasmic reticulum]

7. ergosta-5,6,22,24,(28)-tetraen-3beta-ol transport
   ergosta-5,7,22,24(28)-tetraen-3beta-ol [cytoplasm] ⇌ ergosta-5,7,22,24(28)-tetraen-3beta-ol [endoplasmic reticulum]

8. ergosterol transport
   ergosterol [endoplasmic reticulum] ⇌ ergosterol [cytoplasm]

9. H+ diffusion
   H+ [cytoplasm] ⇌ H+ [endoplasmic reticulum]

10. hexacosanoyl-CoA transport
   hexacosanoyl-CoA [cytoplasm] ⇌ hexacosanoyl-CoA [endoplasmic reticulum]

11. mannan transport
   mannan [cytoplasm] ⇌ mannan [endoplasmic reticulum]

12. NADP(+) transport
   NADP(+) [cytoplasm] ⇌ NADP(+) [endoplasmic reticulum]

13. NADPH transport
   NADPH [cytoplasm] ⇌ NADPH [endoplasmic reticulum]

14. O2 transport
   oxygen [cytoplasm] ⇌ oxygen [endoplasmic reticulum]

15. palmitoyl-CoA transport
   palmitoyl-CoA [cytoplasm] ⇌ palmitoyl-CoA [endoplasmic reticulum]

16. squalene transport
   squalene [cytoplasm] ⇌ squalene [endoplasmic reticulum]

17. squalene-2,3-epoxide transport
   (S)-2,3-epoxysqualene [endoplasmic reticulum] ⇌ (S)-2,3-epoxysqualene [cytoplasm]

18. tetracosanoyl-CoA transport
   tetracosanoyl-CoA [cytoplasm] ⇌ tetracosanoyl-CoA [endoplasmic reticulum]

19. water diffusion
   H2O [cytoplasm] ⇌ H2O [endoplasmic reticulum]
   Genes: AQY2 [YLL052C] or AQY1 [YPR192W]

20. long-chain base transport
   long-chain base backbone [endoplasmic reticulum] → long-chain base backbone [cytoplasm]
   Note: pseudo-reaction part of the SLIMEr formalism (PR #112); units in mg/gDWh

21. long-chain base phosphate transport
   long-chain base phosphate backbone [endoplasmic reticulum] → long-chain base phosphate backbone [cytoplasm]
   Note: pseudo-reaction part of the SLIMEr formalism (PR #112); units in mg/gDWh

22. Manganese-transporting ATPase 1 (EC 3.6.3.-)
   ATP [cytoplasm] + H2O [cytoplasm] + Mn(2+) [cytoplasm] ⇌ ADP [cytoplasm] + H+ [cytoplasm] + phosphate [cytoplasm] + Mn(2+) [endoplasmic reticulum]
   Genes: SPF1 [YEL031W]
   Note: added after new annotation (PR #142)

23. Zinc transporter YKE4
   Zn(2+) [cytoplasm] ⇌ Zn(2+) [endoplasmic reticulum]
   Genes: YKE4 [YIL023C]
   Note: added after new annotation (PR #142)

24. Putative sulfate transporter YPR003C
   sulphate [cytoplasm] ⇌ sulphate [endoplasmic reticulum]
   Genes: YPR003C
   Note: added after new annotation (PR #142)

25. acetate transport
   acetate [cytoplasm] ⇌ acetate [endoplasmic reticulum]
   Note: added after Gapfilling (PR #185); rhea:27814; unknown transporter

26. O-phosphoethanolamine transport
   H+ [cytoplasm] + O-phosphoethanolamine [cytoplasm] ⇌ H+ [endoplasmic reticulum] + O-phosphoethanolamine [endoplasmic reticulum]
   Note: added after Gapfilling (PR #185); seed:rxn05716; unknown transporter

27. UMP transport
   UMP [cytoplasm] ⇌ UMP [endoplasmic reticulum]
   Note: added after Gapfilling (PR #185); rhea:27926; unknown transporter

28. glutathione transport
   glutathione [cytoplasm] ⇌ glutathione [endoplasmic reticulum]
   Note: added after Gapfilling (PR #185); seed:rxn08677; unknown transporter

29. UDP-D-glucose transport
   UDP-D-glucose [cytoplasm] ⇌ UDP-D-glucose [endoplasmic reticulum]
   Note: added after Gapfilling (PR #185); seed:rxn09353; unknown transporter

Genes: AQY2, AQY1, SPF1, YKE4, YPR003C